Alanine and Aspartate Metabolism in an organism or community that the file does not name
Subsystem of 21025 (SBRG/Pseudomonas_putida_GEMs), a genome-scale metabolic model of an organism or community that the file does not name. It holds 10 reactions and 13 genes.
The model file names no subsystems; reactions are grouped by the subsystem or pathway that their identifiers have in BiGG, VMH, KEGG or MetaCyc, so a group may be only a fragment of its pathway.

- L-Alanine <-> D-Alanine in the cytosol. alanine racemase (EC 5.1.1.1), encoded by PP_5269 or 12633_03254.
- D-Alanine + FAD + H2O -> FADH2 + Ammonium + Pyruvate in the cytosol. D Amino acid dehydrogenase (EC 1.4.99.1), encoded by PP_5270.
- 2-Oxoglutarate + L-Alanine <-> L-Glutamate + Pyruvate in the cytosol. L alanine transaminase (EC 2.6.1.2), encoded by 12633_01431 or 12633_00874.
- 2-Oxoglutarate + L-Aspartate <-> L-Glutamate + Oxaloacetate in the cytosol. aspartate transaminase (EC 2.6.1.1), encoded by PP_3721 or PP_1972.
- L-Asparagine + H2O -> L-Aspartate + Ammonium in the compartment p. L asparaginase (EC 3.5.1.1), encoded by PP_2453.
- D-Aspartate -> L-Aspartate in the cytosol. Aspartate racemase (EC 5.1.1.13), encoded by CD630_22540. Rhea 14975, 14976; KEGG R00491; MetaNetX MNXR96097.
- L-Aspartate + ATP + L-Glutamine + H2O -> AMP + L-Asparagine + L-Glutamate + H+ + Diphosphate in the cytosol. asparagine synthase glutamine hydrolysing (EC 6.3.5.4), encoded by PP_1750.
- L-Asparagine + H2O -> L-Aspartate + Ammonium in the cytosol. L asparaginase (EC 3.5.1.1), encoded by 12633_00539. MetaNetX MNXR95680.
- L-Aspartate + H2O + O2 -> Hydrogen peroxide + Ammonium + Oxaloacetate in the cytosol. L aspartate oxidase (EC 1.4.3.16), encoded by PP_1426.
- L-Aspartate -> Fumarate + Ammonium in the cytosol. L aspartase (EC 4.3.1.1), encoded by PP_5338.

Genes: PP_5269, 12633_03254, 12633_01431, 12633_00874, 12633_00539, PP_2453, PP_1750, PP_1426, PP_5338, PP_3721, PP_1972, PP_5270, CD630_22540